One subsystem of AGORA2 Klebsiella pneumoniae UHKPC 52, a genome-scale metabolic model of Klebsiella pneumoniae UHKPC 52, version 2.01: 6 reactions and 11 genes.
Reactions are grouped by the subsystem they have in other AGORA2 strains.

1. Dimethylallyltranstransferase, EC 2.5.1.1
   Dimethylallyl diphosphate + Isopentenyl diphosphate -> Geranyl diphosphate + Diphosphate  (cytoplasm)
   Genes: unknown gene and (Y974_RS04950 or WP_004144656.1) and (WP_002918380.1 or Y974_RS13170) and unknown gene

2. Geranyltranstransferase, EC 2.5.1.10
   Geranyl diphosphate + Isopentenyl diphosphate -> Farnesyl diphosphate + Diphosphate  (cytoplasm)
   Genes: (unknown gene and (Y974_RS13170 or WP_002918380.1) and (WP_004144656.1 or Y974_RS04950) and unknown gene) or WP_004144656.1 or Y974_RS04950

3. Farnesyltranstransferase, EC 2.5.1.29
   Farnesyl diphosphate + Isopentenyl diphosphate -> 2-trans,6-trans,10-trans-geranylgeranyl diphosphate(3-) + Diphosphate  (cytoplasm)
   Genes: Y974_RS13170 or WP_002918380.1

4. Farnesyltranstransferase (Trans, Trans, Cis-Geranylgeranyl Diphosphate-Generating), EC 2.5.1.-
   Farnesyl diphosphate + Isopentenyl diphosphate -> Diphosphate + trans,trans,cis-Geranylgeranyl diphosphate  (cytoplasm)
   Genes: Y974_RS05905

5. Squalene epoxidase (nad[c])
   H+ + NADH + O2 + squalene -> (S)-2,3-epoxysqualene + H2O + NAD+  (cytoplasm)
   Genes: WP_002882894.1 or WP_002907759.1 or WP_004151785.1 or WP_002907771.1

6. (S)-2,3-epoxysqualene synthase, EC 5.4.99.7
   lanosterol -> (S)-2,3-epoxysqualene  (cytoplasm)
   Genes: Y974_RS21835 or WP_004151233.1

Subsystem: Cholesterol metabolism